D-Glutamine and D-glutamate metabolism in Lactiplantibacillus plantarum
Subsystem of Lactobacillus plantarum strain Kanjika2007 (Tjmoutinho/Lactobacillus), a genome-scale metabolic model of Lactiplantibacillus plantarum. It holds 3 reactions and 3 genes.
The model file names no subsystems; reactions are grouped by the subsystem or pathway that their identifiers have in BiGG, VMH, KEGG or MetaCyc, so a group may be only a fragment of its pathway.

1. glutamate racemase, EC 5.1.1.3
   L-Glutamate <-> D-Glutamate  (cytosol)
   Genes: 1590_._307_._peg_._2330 or 1590_._307_._peg_._744

2. UDP-N-acetylmuramoyl-L-alanine:D-glutamate ligase(ADP-forming), EC 6.3.2.9
   ATP + D-Glutamate + UDP-N-acetylmuramoyl-L-alanine -> ADP + Phosphate + H+ + UDP-N-acetylmuramoyl-L-alanyl-D-glutamate  (cytosol)
   Genes: 1590_._307_._peg_._734

3. UDP-N-acetylmuramate:L-alanine ligase (ADP-forming), EC 6.3.2.8
   ATP + L-Alanine + UDP-MurNAc -> ADP + Phosphate + H+ + UDP-N-acetylmuramoyl-L-alanine  (cytosol)

Genes: 1590_._307_._peg_._734, 1590_._307_._peg_._2330, 1590_._307_._peg_._744